Glutathione metabolism in Enterococcus faecalis R508
Subsystem of AGORA2 Enterococcus faecalis R508, a genome-scale metabolic model of Enterococcus faecalis R508, version 2.01. It holds 6 reactions and 8 genes.

1. Alanyl Aminopeptidase (Cys-Gly), EC 3.4.11.1, 3.4.11.2, 3.4.11.23, 3.4.13.-, 3.4.13.18
   L-cysteinylglycine + Water → L-cysteine + Glycine  (cytosol)
   Genes: HMPREF1344_RS11515 or HMPREF1344_RS06560
   Rhea 28786; KEGG R00899; MetaNetX MNXR95828

2. Gamma-Glutamylcysteine Synthetase, EC 6.3.2.2
   ATP + L-cysteine + L-glutamate → ADP + gamma-L-Glutamyl-L-cysteine + proton + hydrogenphosphate  (cytosol)
   Genes: HMPREF1344_RS10060
   Rhea 13288; KEGG R00894; MetaNetX MNXR100074

3. Glutathione Synthetase, EC 6.3.2.3
   ATP + gamma-L-Glutamyl-L-cysteine + Glycine → ADP + Reduced glutathione + proton + hydrogenphosphate  (cytosol)
   Genes: HMPREF1344_RS10060
   Rhea 13560; KEGG R00497; MetaNetX MNXR100450

4. glutathione:NADP+ oxidoreductase (CoA-acylating)
   Coenzyme A + Reduced glutathione + Nicotinamide adenine dinucleotide phosphate ⇌ CoA-glutathione + Nicotinamide adenine dinucleotide phosphate - reduced  (cytosol)
   Genes: HMPREF1344_RS09640 or WP_002419551.1

5. glutathione disulfide reductase, EC 1.8.1.7
   2 Reduced glutathione + Nicotinamide adenine dinucleotide phosphate ⇌ Oxidized glutathione + proton + Nicotinamide adenine dinucleotide phosphate - reduced  (cytosol)
   Genes: HMPREF1344_RS10835
   MetaNetX MNXR2826

6. trypanothione:hydroperoxide oxidoreductase
   N1,N8-Bis(glutathionyl)spermidine + Hydroperoxide ⇌ Water + ROH + Trypanothione disulfide  (cytosol)
   Genes: WP_002419638.1 or WP_002367212.1